KBase model GCF_000092845.1: Glyoxylate and dicarboxylate metabolism
Organism: Brachyspira murdochii DSM 12563
5 reactions and 6 genes.
The model file names no subsystems; reactions are grouped by the subsystem or pathway that their identifiers have in BiGG, VMH, KEGG or MetaCyc, so a group may be only a fragment of its pathway.

1. (3R)-3-Hydroxybutanoyl-CoA hydro-lyase, EC 4.2.1.55
   (R)-3-Hydroxybutanoyl-CoA <=> H2O + Crotonyl-CoA  (cytosol)
   Genes: BMUR_RS01155
   KEGG R03027

2. hydrogen-peroxide:hydrogen-peroxide oxidoreductase, EC 1.11.1.21, 1.11.1.6
   2 H2O2 => 2 H2O + O2  (cytosol)
   Genes: BMUR_RS02630
   KEGG R00009

3. 4-hydroxy-2-oxoglutarate glyoxylate-lyase (pyruvate-forming), EC 4.1.3.16, 4.1.3.42
   4-Hydroxy-2-oxoglutarate <=> Pyruvate + Glyoxalate  (cytosol)
   Genes: BMUR_RS10225
   KEGG R00470

4. aldehyde dehydrogenase (glyoxylate, NAD)
   H2O + NAD + Glyoxalate <=> NADH + 2 H+ + Oxalate  (cytosol)
   Genes: BMUR_RS13455

5. 2-Phosphoglycolate phosphohydrolase, EC 3.1.3.18
   H2O + 2-Phosphoglycolate => Phosphate + Glycolate  (cytosol)
   Genes: BMUR_RS00895 and BMUR_RS03070
   KEGG R01334

Genes: BMUR_RS01155, BMUR_RS13455, BMUR_RS02630, BMUR_RS10225, BMUR_RS00895, BMUR_RS03070